One subsystem of Bradyrhizobium japonicum (jmcamza/biotech-strains-gems), a genome-scale metabolic model of Bradyrhizobium japonicum: 3 reactions and 4 genes.
The model file names no subsystems; reactions are grouped by the subsystem or pathway that their identifiers have in BiGG, VMH, KEGG or MetaCyc, so a group may be only a fragment of its pathway.

1. Acetoin dehydrogenase, EC 1.1.1.303
   Nicotinamide adenine dinucleotide + R Acetoin → H+ + Nicotinamide adenine dinucleotide - reduced + Diacetyl  (cytosol)
   Genes: WP_039229746.1

2. Acetoin dehydrogenase
   Nicotinamide adenine dinucleotide phosphate + R Acetoin → H+ + Nicotinamide adenine dinucleotide phosphate - reduced + Diacetyl  (cytosol)
   Genes: WP_039229746.1

3. HCO3 equilibration reaction, EC 4.2.1.1
   CO2 + H2O ⇌ H+ + Bicarbonate  (cytosol)
   Genes: WP_014490667.1 or WP_014497788.1 or WP_028169461.1 (can also be spontaneous)

Subsystem: Butanoate metabolism